SRR9206447.asm1 (Gibbons-Lab/2021_microbiome_course_data): Alternate Carbon Metabolism
Organism: an organism or community that the file does not name
138 reactions and 116 genes.
The model file names no subsystems; reactions are grouped by the subsystem or pathway that their identifiers have in BiGG, VMH, KEGG or MetaCyc, so a group may be only a fragment of its pathway.

reaction | equation | compartment | EC | gene rule | PMID
12PPDt: S-Propane-1,2-diol facilitated transport | (S)-Propane-1,2-diol [extracellular space] ⇌ (S)-Propane-1,2-diol [cytosol] | several | - | k141_86_166 | -
LCARS: Lacaldehyde reductase (S-propane-1,2-diol forming) | H+ + L-Lactaldehyde + NADH ⇌ (S)-Propane-1,2-diol + NAD+ | cytosol | 1.1.1.77 | k141_3_22 or k141_78_82 | -
13PPDH2: 1,3-propanediol dehydrogenase | 3-Hydroxypropanal + H+ + NADPH ⇌ 1,3-Propanediol + NADP+ | cytosol | - | k141_10_50 | -
2DGLCNRx: 2-dehydro-D-gluconate reductase (NADH) | 2-Dehydro-D-gluconate + H+ + NADH → D-Gluconate + NAD+ | cytosol | - | k141_108_64 or k141_17_265 | -
5DKGR: 5-keto-D-gluconate 5-reductase | D-Gluconate + NAD+ ⇌ 5-Dehydro-D-gluconate + H+ + NADH | cytosol | - | k141_45_36 | -
5DGLCNR: 5-dehydro-D-gluconate reductase | 5-Dehydro-D-gluconate + H+ + NADPH → D-Gluconate + NADP+ | cytosol | 1.1.1.69 | k141_45_36 | -
GNK: Gluconokinase | ATP + D-Gluconate → 6-Phospho-D-gluconate + ADP + H+ | cytosol | 2.7.1.12 | k141_98_150 | -
IDOND: L-idonate 5-dehydrogenase | 5-Dehydro-D-gluconate + H+ + NADH ⇌ L-Idonate + NAD+ | cytosol | 1.1.1.264, 1.1.1.366 | - | -
2DGLCNRy: 2-dehydro-D-gluconate reductase (NADPH) | 2-Dehydro-D-gluconate + H+ + NADPH → D-Gluconate + NADP+ | cytosol | 1.1.1.215 | k141_108_64 or k141_17_265 | -
AAMYL: Alpha-amylase | 1,4-alpha-D-glucan → Maltohexaose | cytosol | - | k141_87_10 | -
AMALT4: Amylomaltase (maltohexaose) | Maltose + Maltohexaose → D-Glucose + Maltoheptaose | cytosol | 2.4.1.25 | k141_99_9 | -
XYLI2: Xylose isomerase | D-Glucose ⇌ D-Fructose | cytosol | 5.3.1.5 | k141_24_437 | -
HEX7: Hexokinase (D-fructose:ATP) | ATP + D-Fructose → ADP + D-Fructose 6-phosphate + H+ | cytosol | 2.7.1.1, 2.7.1.4 | k141_13_17 or k141_40_7 or k141_78_100 or k141_85_3 or k141_94_44 | -
ALLULPE: Allulose 6-phosphate epimerase | Allulose 6-phosphate ⇌ D-Fructose 6-phosphate | cytosol | 5.1.3.- | - | -
F6PP: D-fructose 6-phosphate phosphatase | D-Fructose 6-phosphate + H2O → D-Fructose + Phosphate | cytosol | - | k141_109_67 or k141_87_19 | -
MAN6PI: Mannose-6-phosphate isomerase | D-Mannose 6-phosphate ⇌ D-Fructose 6-phosphate | cytosol | 5.3.1.8 | k141_11_23 or k141_44_23 or k141_46_15 or k141_94_22 | -
MLTG5: Maltodextrin glucosidase (maltoheptaose) | H2O + Maltoheptaose → D-Glucose + Maltohexaose | cytosol | 3.2.1.20 | k141_68_1 or k141_78_5 | -
MLTG4: Maltodextrin glucosidase (maltohexaose) | H2O + Maltohexaose → D-Glucose + Maltopentaose | cytosol | 3.2.1.20 | k141_68_1 or k141_78_5 | -
AMALT3: Amylomaltase (maltopentaose) | Maltose + Maltopentaose → D-Glucose + Maltohexaose | cytosol | 2.4.1.25 | k141_99_9 | -
MLTP2: Maltodextrin phosphorylase (maltohexaose) | Maltohexaose + Phosphate ⇌ D-Glucose 1-phosphate + Maltopentaose | cytosol | 2.4.1.1 | k141_6_8 | -
MLTP1: Maltodextrin phosphorylase (maltopentaose) | Maltopentaose + Phosphate ⇌ D-Glucose 1-phosphate + Maltotetraose | cytosol | 2.4.1.1 | k141_6_8 | -
MLTP3: Maltodextrin phosphorylase (maltoheptaose) | Maltoheptaose + Phosphate ⇌ D-Glucose 1-phosphate + Maltohexaose | cytosol | 2.4.1.1 | k141_6_8 | -
PGMT: Phosphoglucomutase | D-Glucose 1-phosphate ⇌ D-Glucose 6-phosphate | cytosol | 5.4.2.2, 5.4.2.5, 5.4.2.8 | k141_108_37 or k141_123_292 or k141_17_114 or k141_73_23 | -
MOTS3: Maltooligosyltrehalose synthase (maltohexaose) | Maltohexaose → Maltotetraosyltrehalose | cytosol | - | - | -
MOTH3: Maltooligosyltrehalose trehalohydrolase (maltotetraosyltrehalose) | H2O + Maltotetraosyltrehalose → Maltotetraose + Trehalose | cytosol | - | k141_103_3 | -
AMALT2: Amylomaltase (maltotetraose) | Maltose + Maltotetraose → D-Glucose + Maltopentaose | cytosol | 2.4.1.25 | k141_99_9 | -
MLTG3: Maltodextrin glucosidase (maltopentaose) | H2O + Maltopentaose → D-Glucose + Maltotetraose | cytosol | 3.2.1.20, 3.2.1.74 | k141_68_1 or k141_78_5 | -
MLTG2: Maltodextrin glucosidase (maltotetraose) | H2O + Maltotetraose → D-Glucose + Maltotriose | cytosol | - | k141_54_2 or k141_68_1 or k141_78_5 | -
AMALT1: Amylomaltase (maltotriose) | Maltose + Maltotriose → D-Glucose + Maltotetraose | cytosol | 2.4.1.25 | k141_99_9 | -
MLTG1: Maltodextrin glucosidase (maltotriose) | H2O + Maltotriose → D-Glucose + Maltose | cytosol | 3.2.1.20 | k141_109_131 or k141_54_2 or k141_68_1 or k141_78_5 | -
MTI: Maltose trehalose isomerase | Trehalose ⇌ Maltose | cytosol | 5.4.99.16 | k141_54_2 or k141_78_5 | -
MOTS2: Maltooligosyltrehalose synthase (maltopentaose) | Maltopentaose → Maltotriosyltrehalose | cytosol | - | - | -
MOTH2: Maltooligosyltrehalose trehalohydrolase (maltotriosyltrehalose) | H2O + Maltotriosyltrehalose → Maltotriose + Trehalose | cytosol | - | k141_103_3 | -
AAMYLpp: Alpha-amylase (periplasm) | 1,4-alpha-D-glucan → Maltohexaose | periplasm | - | k141_78_5 | -
ACM6PH: N-acetylmuramate 6-phosphate hydrolase | N-acetylmuramate 6-phosphate + H2O → N-Acetyl-D-glucosamine 6-phosphate + D-Lactate | cytosol | 4.2.1.126 | k141_86_133 | -
AGDC: N-acetylglucosamine-6-phosphate deacetylase | N-Acetyl-D-glucosamine 6-phosphate + H2O → Acetate + D-Glucosamine 6-phosphate | cytosol | 3.5.1.25 | k141_104_132 or k141_78_111 | -
G6PDA: Glucosamine-6-phosphate deaminase | D-Glucosamine 6-phosphate + H2O → D-Fructose 6-phosphate + Ammonium | cytosol | 3.5.99.6 | k141_58_11 | -
AMANAPEr: N-acetylmannosamine 6-phosphate epimerase | N-Acetyl-D-mannosamine 6-phosphate ⇌ N-Acetyl-D-glucosamine 6-phosphate | cytosol | 5.1.3.9 | - | -
ALCD1: Alcohol dehydrogenase (methanol) | Methanol + NAD+ ⇌ Formaldehyde + H+ + NADH | cytosol | 1.1.1.244 | k141_123_11 or k141_3_22 or k141_78_82 | -
ALCD19: Alcohol dehydrogenase (glycerol) | D-Glyceraldehyde + H+ + NADH ⇌ Glycerol + NAD+ | cytosol | 1.1.1.21, 1.1.1.72 | k141_3_22 | -
GLYK: Glycerol kinase | ATP + Glycerol → ADP + Glycerol 3-phosphate + H+ | cytosol | 2.7.1.30 | k141_31_12 or k141_98_150 | -
G3PD2: Glycerol-3-phosphate dehydrogenase (NADP) | Glycerol 3-phosphate + NADP+ ⇌ Dihydroxyacetone phosphate + H+ + NADPH | cytosol | 1.1.1.94 | k141_123_288 | -
ALKP: Alkaline phosphatase | Dihydroxyacetone phosphate + H2O → Dihydroxyacetone + Phosphate | cytosol | 3.1.3.1, 3.1.3.2 | k141_101_44 or k141_36_20 | -
DHAPT: Dihydroxyacetone phosphotransferase | Dihydroxyacetone + Phosphoenolpyruvate → Dihydroxyacetone phosphate + Pyruvate | cytosol | 2.7.1.121 | k141_67_42 | -
FCLPA: L-fuculose 1-phosphate aldolase | L-Fuculose 1-phosphate ⇌ Dihydroxyacetone phosphate + L-Lactaldehyde | cytosol | 4.1.2.17 | k141_122_4 | -
RMPA: Rhamnulose-1-phosphate aldolase | L-Rhamnulose 1-phosphate ⇌ Dihydroxyacetone phosphate + L-Lactaldehyde | cytosol | 4.1.2.19 | k141_3_18 or k141_3_21 | -
TGBPA: Tagatose-bisphosphate aldolase | D-Tagatose 1,6-biphosphate ⇌ Dihydroxyacetone phosphate + Glyceraldehyde 3-phosphate | cytosol | 4.1.2.40 | k141_103_32 | -
DDPGALA: 2-dehydro-3-deoxy-6-phosphogalactonate aldolase | 2-Dehydro-3-deoxy-D-galactonate 6-phosphate ⇌ Glyceraldehyde 3-phosphate + Pyruvate | cytosol | 4.1.2.21, 4.1.2.55 | - | -
MCITL2: Methylisocitrate lyase | Methylisocitrate ⇌ Pyruvate + Succinate | cytosol | 4.1.3.30 | k141_12_4 | -
OCOAT2r: 3-oxoacid CoA-transferase (Succinyl-CoA: 3-methylbutanoate) | 3-Methylbutanoic acid + Succinyl-CoA ⇌ Isovaleryl-CoA + Succinate | cytosol | - | k141_68_78 | -
MBCOAi: 3-Methylbutanoyl-CoA:(acceptor) 2,3-oxidoreductase | FAD + Isovaleryl-CoA ⇌ 3-Methylbut-2-enoyl-CoA + FADH2 | cytosol | 1.3.8.4, 1.3.8.7, 1.3.99.10 | - | -
PPCSCT: Propanoyl-CoA: succinate CoA-transferase | Propanoyl-CoA + Succinate → Propionate (n-C3:0) + Succinyl-CoA | cytosol | 2.8.3.1 | k141_68_78 | -
ACCOAL: Acetate-CoA ligase (ADP-forming) | ATP + CoA + Propionate (n-C3:0) → ADP + Phosphate + Propanoyl-CoA | cytosol | 6.2.1.13 | k141_3_9 | -
MCITS: 2-methylcitrate synthase | H2O + Oxaloacetate + Propanoyl-CoA → 2-Methylcitrate + CoA + H+ | cytosol | 2.3.3.5 | k141_123_236 | -
MCITD: 2-methylcitrate dehydratase | 2-Methylcitrate → Cis-2-Methylaconitate + H2O | cytosol | 4.2.1.79 | - | -
MICITDr: 2-methylisocitrate dehydratase | Cis-2-Methylaconitate + H2O ⇌ Methylisocitrate | cytosol | 4.2.1.99 | k141_123_238 | -
PTA2: Phosphate acetyltransferase | Phosphate + Propanoyl-CoA → CoA + Propanoyl phosphate | cytosol | 2.3.1.222, 2.3.1.8 | k141_123_8 or k141_78_11 | -
PPAKr: Propionate kinase | ADP + Propanoyl phosphate ⇌ ATP + Propionate (n-C3:0) | cytosol | 2.7.2.15 | k141_78_10 | -
MMM: Methylmalonyl-CoA mutase | Succinyl-CoA → (S)-Methylmalonyl-CoA | cytosol | - | k141_123_255 | -
MMCD: Methylmalonyl-CoA decarboxylase | H+ + (S)-Methylmalonyl-CoA → CO2 + Propanoyl-CoA | cytosol | 4.1.1.41, 4.1.1.9 | k141_103_27 | -
MME: Methylmalonyl-CoA epimerase | (R)-Methylmalonyl-CoA ⇌ (S)-Methylmalonyl-CoA | cytosol | 5.1.99.1 | k141_103_26 | -
MMM2: Methylmalonyl-CoA mutase | Succinyl-CoA → (R)-Methylmalonyl-CoA | cytosol | 5.4.99.2 | k141_123_255 or (k141_123_255 and k141_123_256) | -
G3PT: Glycerol-3-phosphatase | Glycerol 3-phosphate + H2O → Glycerol + Phosphate | cytosol | 3.1.3.2, 3.1.3.21 | k141_87_19 | -
ALCD4: Alcohol dehydrogenase (butanol) | Butanol + NAD+ ⇌ Butanal + H+ + NADH | cytosol | 1.1.1.- | k141_3_22 | -
ALDD4: Aldehyde dehydrogenase (butanal, NAD) | Butanal + H2O + NAD+ → Butyrate (n-C4:0) + 2 H+ + NADH | cytosol | - | - | -
ALDD3y: Aldehyde dehydrogenase (propanal, NADP) | H2O + NADP+ + Propanal → 2 H+ + NADPH + Propionate (n-C3:0) | cytosol | - | k141_10_50 | -
ALLK: Allose kinase | D-Allose + ATP → ADP + D-Allose 6-phosphate + H+ | cytosol | 2.7.1.55 | k141_78_100 | -
ALLPI: Allose 6-phosphate isomerase | D-Allose 6-phosphate ⇌ Allulose 6-phosphate | cytosol | 5.3.1.6 | k141_20_63 | -
ALTRH: Altronate hydrolase | D-Altronate → 2-Dehydro-3-deoxy-D-gluconate + H2O | cytosol | 4.2.1.7 | k141_10_1 | -
DDGLK: 2-dehydro-3-deoxygluconokinase | 2-Dehydro-3-deoxy-D-gluconate + ATP → 2-Dehydro-3-deoxy-D-gluconate 6-phosphate + ADP + H+ | cytosol | 2.7.1.178, 2.7.1.45 | k141_10_3 | -
AMANK: N-acetyl-D-mannosamine kinase | N-Acetyl-D-mannosamine + ATP → N-Acetyl-D-mannosamine 6-phosphate + ADP + H+ | cytosol | 2.7.1.60 | k141_13_17 or k141_29_7 | -
ARABDI: L-fucose isomerase | D Arabinose ⇌ D-Ribulose | cytosol | 5.3.1.3 | k141_31_14 | -
ARAI: L-arabinose isomerase | L-Arabinose ⇌ L-Ribulose | cytosol | 5.3.1.4, 5.3.1.5 | k141_122_3 | -
RBK_L1: L-ribulokinase (L-ribulose) | ATP + L-Ribulose → ADP + H+ + L-Ribulose 5-phosphate | cytosol | 2.7.1.16 | k141_122_2 or k141_24_438 or k141_3_18 | -
RBP4E: L-ribulose-phosphate 4-epimerase | L-Ribulose 5-phosphate ⇌ D-Xylulose 5-phosphate | cytosol | 5.1.3.4 | k141_122_4 or k141_17_110 | -
CDGUNPD: 3,5-cyclic-nucleotide phosphodiesterase | Cyclic diguanosine monophosphate + H2O → 5-Phosphoguanylyl(3->5)guanosine + H+ | cytosol | - | k141_17_157 or k141_17_293 or k141_28_27 or k141_30_6 or k141_85_6 | -
DHEDAA: 2,4-dihydroxyhept-2-ene-1,7-dioic acid aldolase | 2,4-Dihydroxyhept-2-enedioate → Pyruvate + Succinic semialdehyde | cytosol | 4.1.2.52 | - | -
DKGLCNR1: 2,5-diketo-D-gluconate reductase | 2,5-diketo-D-gluconate + H+ + NADPH → 2-Dehydro-L-gulonate + NADP+ | cytosol | - | k141_28_128 | -
2DGULRGx: 2-Dehydro-L-gulonate reductase to gluconate (NADH) | 2-Dehydro-L-gulonate + H+ + NADH → D-Gluconate + NAD+ | cytosol | - | k141_108_64 | -
2DGULRGy: 2-Dehydro-L-gulonate reductase to gluconate (NADPH) | 2-Dehydro-L-gulonate + H+ + NADPH → D-Gluconate + NADP+ | cytosol | - | k141_108_64 | -
2DGULRx: 2-dehydro-L-gulonate reductase (NADH) | 2-Dehydro-L-gulonate + H+ + NADH → L-Idonate + NAD+ | cytosol | - | k141_108_64 or k141_17_265 | -
2DGULRy: 2-dehydro-L-gulonate reductase (NADPH) | 2-Dehydro-L-gulonate + H+ + NADPH → L-Idonate + NADP+ | cytosol | - | k141_108_64 or k141_17_265 | -
DKGLCNR2x: 2,5-diketo-D-gluconate reductase (NADH) | 2,5-diketo-D-gluconate + H+ + NADH → 5-Dehydro-D-gluconate + NAD+ | cytosol | - | k141_108_64 or k141_17_265 | -
DKGLCNR2y: 2,5-diketo-D-gluconate reductase (NADPH) | 2,5-diketo-D-gluconate + H+ + NADPH → 5-Dehydro-D-gluconate + NADP+ | cytosol | 1.1.1.215 | k141_108_64 or k141_17_265 | -
DRBK: Deoxyribokinase | ATP + Deoxyribose → 2-Deoxy-D-ribose 5-phosphate + ADP + H+ | cytosol | 2.7.1.15 | k141_94_44 or k141_94_45 | -
DRPA: Deoxyribose-phosphate aldolase | 2-Deoxy-D-ribose 5-phosphate → Acetaldehyde + Glyceraldehyde 3-phosphate | cytosol | 4.1.2.4 | k141_45_4 or k141_98_152 | -
ALDD2y: Aldehyde dehydrogenase (acetaldehyde, NADP) | Acetaldehyde + H2O + NADP+ → Acetate + 2 H+ + NADPH | cytosol | 1.2.1.-, 1.2.1.4, 1.2.1.5 | k141_10_50 or k141_1_28 or k141_28_77 | -
DTARTD: D(-)-tartrate dehydratase | D-tartrate → H2O + Oxaloacetate | cytosol | 4.2.1.81 | k141_27_84 | -
DXYLTD: D-xylonate dehydratase | D-Xylonate ⇌ 2-dehydro-3-deoxy-D-arabinonate + H2O | cytosol | - | k141_123_244 | -
F1PP: D-fructose 1-phosphate phosphatase | D-Fructose 1-phosphate + H2O → D-Fructose + Phosphate | cytosol | - | k141_109_67 or k141_87_19 | -
FCI: L-fucose isomerase | L-Fucose ⇌ L-fuculose | cytosol | 5.3.1.3 | k141_31_14 | -
FCLK: L-fuculokinase | ATP + L-fuculose → ADP + L-Fuculose 1-phosphate + H+ | cytosol | 2.7.1.51 | - | -
FFSD: Beta-fructofuranosidase | H2O + Sucrose 6-phosphate → D-Fructose + D-Glucose 6-phosphate | cytosol | 3.2.1.26 | k141_40_5 or k141_7_5 | -
GALCTD: Galactarate dehydratase | D-Galactarate → 5-Dehydro-4-deoxy-D-glucarate + H2O | cytosol | 4.2.1.42 | k141_10_1 | -
GLCRAL: 5-dehydro-4-deoxyglucarate aldolase | 5-Dehydro-4-deoxy-D-glucarate → 2-Hydroxy-3-oxopropanoate + Pyruvate | cytosol | 4.1.2.20 | - | -
HPYRI: Hydroxypyruvate isomerase | Hydroxypyruvate ⇌ 2-Hydroxy-3-oxopropanoate | cytosol | 5.3.1.22 | - | -
GALCTND: Galactonate dehydratase | D-Galactonate → 2-Dehydro-3-deoxy-D-galactonate + H2O | cytosol | 4.2.1.140, 4.2.1.6 | - | -
DDGALK: 2-dehydro-3-deoxygalactonokinase | 2-Dehydro-3-deoxy-D-galactonate + ATP → 2-Dehydro-3-deoxy-D-galactonate 6-phosphate + ADP + H+ | cytosol | 2.7.1.178, 2.7.1.58 | - | -
GALM2pp: Aldose-1-epimerase | Beta D-Galactose → D-Galactose | periplasm | 5.1.3.3 | k141_78_171 | -
GALS3: A-galactosidase (melibiose) | H2O + Melibiose → D-Galactose + D-Glucose | cytosol | 3.2.1.22 | k141_68_1 or k141_68_42 or k141_78_5 | -
GALKr: Galactokinase | ATP + D-Galactose ⇌ ADP + Alpha-D-Galactose 1-phosphate + H+ | cytosol | 2.7.1.6 | k141_46_12 | -
GLTPD: Galactitol-1-phosphate dehydrogenase | Galactitol 1-phosphate + NAD+ ⇌ H+ + NADH + D-Tagatose 6-phosphate | cytosol | 1.1.1.251 | k141_78_82 | -
PFK_2: Phosphofructokinase | ATP + D-Tagatose 6-phosphate → ADP + H+ + D-Tagatose 1,6-biphosphate | cytosol | 2.7.1.11, 2.7.1.144, 2.7.1.56 | k141_109_63 or k141_123_229 | -
GUI1: Glucuronate isomerase (D-glucuronate) | D-Glucuronate ⇌ D-Fructuronate | cytosol | 5.3.1.12 | k141_24_255 | -
MANAO: Mannonate oxidoreductase | D-Mannonate + NAD+ ⇌ D-Fructuronate + H+ + NADH | cytosol | 1.1.1.57 | - | -
GUI2: Glucuronate isomerase (D-galacturonate) | D-Galacturonate ⇌ D-Tagaturonate | cytosol | 5.3.1.12 | k141_24_255 | -
TAGURr: Tagaturonate reductase | D-Altronate + NAD+ ⇌ H+ + NADH + D-Tagaturonate | cytosol | 1.1.1.58 | k141_24_253 | -
HPYRRx: Hydroxypyruvate reductase (NADH) | H+ + Hydroxypyruvate + NADH → (R)-Glycerate + NAD+ | cytosol | 1.1.1.26, 1.1.1.29, 1.1.1.81 | k141_108_64 or k141_109_58 or k141_17_265 or k141_17_78 | -
HPYRRy: Hydroxypyruvate reductase (NADPH) | H+ + Hydroxypyruvate + NADPH → (R)-Glycerate + NADP+ | cytosol | 1.1.1.79, 1.1.1.81 | k141_108_64 or k141_109_58 or k141_17_265 | -
INOSR: Ketoinositol reductase | 2-Inosose + H+ + NADPH → Myo-Inositol + NADP+ | cytosol | - | k141_94_122 | -
LACZ: B-galactosidase | H2O + Lactose → D-Galactose + D-Glucose | cytosol | 3.2.1.108, 3.2.1.23 | k141_24_46 or k141_27_147 or k141_70_9 or k141_93_19 | -
LACZpp: B-galactosidase | H2O + Lactose → D-Galactose + D-Glucose | periplasm | 3.2.1.108, 3.2.1.23 | k141_78_131 | -
LYXI: Lyxose isomerase | L-Lyxose → L-Xylulose | cytosol | 5.3.1.- | k141_3_19 | -
XYLK2: L-xylulokinase | ATP + L-Xylulose → ADP + H+ + L-Xylulose 5-phosphate | cytosol | 2.7.1.53 | - | -
X5PL3E: L-xylulose 5-phosphate 3-epimerase | L-Xylulose 5-phosphate → L-Ribulose 5-phosphate | cytosol | 5.-.-.-, 5.1.3.22 | - | -
MALDDH: Malate decarboxylating oxidoreductase (decarboxylating) | D-Malate + NAD+ → CO2 + NADH + Pyruvate | cytosol | 1.1.1.83 | k141_18_6 | -
MNNH: D-mannonate hydrolyase | D-Mannonate → 2-Dehydro-3-deoxy-D-gluconate + H2O | cytosol | 4.2.1.8 | k141_28_78 or k141_86_136 | -
OBTFL: 2-Oxobutanoate formate lyase | 2-Oxobutanoate + CoA → Formate + Propanoyl-CoA | cytosol | 2.3.1.54 | k141_37_17 or k141_86_144 or (k141_37_17 and k141_37_18) or (k141_86_144 and k141_86_145) | -
PGLYCP: Phosphoglycolate phosphatase | 2-Phosphoglycolate + H2O → Glycolate + Phosphate | cytosol | 3.1.3.18 | k141_104_110 or k141_70_45 or k141_98_41 | -
PMANM: Phosphomannomutase | D-Mannose 1-phosphate ⇌ D-Mannose 6-phosphate | cytosol | 5.4.2.8 | k141_108_37 or k141_17_114 | -
MN6PP: Mannose 6-phosphate phosphatase | H2O + D-Mannose 6-phosphate → D-Mannose + Phosphate | cytosol | - | k141_109_67 or k141_87_19 | -
HEX4: Hexokinase (D-mannose:ATP) | ATP + D-Mannose → ADP + H+ + D-Mannose 6-phosphate | cytosol | 2.7.1.1, 2.7.1.7 | k141_13_17 or k141_85_3 | -
PPDOy: Propane-1,2-diol:NADP+ 1-oxidoreductase | H+ + D-Lactaldehyde + NADPH → (R)-Propane-1,2-diol + NADP+ | cytosol | 1.1.1 | k141_28_128 | -
PPM: Phosphopentomutase | Alpha-D-Ribose 1-phosphate ⇌ Alpha-D-Ribose 5-phosphate | cytosol | 5.4.2.2, 5.4.2.7 | k141_108_37 or k141_17_114 | -
R5PP: Ribose 5-phosphate phosphatase | H2O + Alpha-D-Ribose 5-phosphate → Phosphate + D-Ribose | cytosol | - | k141_109_67 or k141_87_19 | -
RBK: Ribokinase | ATP + D-Ribose → ADP + H+ + Alpha-D-Ribose 5-phosphate | cytosol | 2.7.1.15 | k141_94_44 or k141_94_45 | -
RMI: L-rhamnose isomerase | L-Rhamnose ⇌ L-Rhamnulose | cytosol | 5.3.1.14 | k141_3_19 | -
RMK: Rhamnulokinase | ATP + L-Rhamnulose → ADP + H+ + L-Rhamnulose 1-phosphate | cytosol | 2.7.1.5 | k141_3_18 | -
SUCR: Sucrose hydrolyzing enzyme | H2O + Sucrose → D-Fructose + D-Glucose | cytosol | 2.4.1.10, 2.4.1.4, 2.4.1.9, 3.2.1.10, 3.2.1.20, 3.2.1.26, 3.2.1.48 | k141_40_5 or k141_78_5 or k141_7_5 | -
TRE6PH: Trehalose-6-phosphate hydrolase | H2O + Alpha,alpha'-Trehalose 6-phosphate → D-Glucose 6-phosphate + D-Glucose | cytosol | 3.2.1.122, 3.2.1.93 | k141_103_3 or k141_78_5 | -
UACGAMPpp: UDP-N-acetyl-D-glucosamine pyrophosphohydrolase (periplasm) | H2O + UDP-N-acetyl-D-glucosamine → N-Acetyl-D-glucosamine 1-phosphate + 2 H+ + UMP | periplasm | 3.6.1.45 | k141_85_13 | -
ACGAM1PPpp: N-acetyl-D-glucosamine 1-phosphatase (periplasm) | N-Acetyl-D-glucosamine 1-phosphate + H2O → N-Acetyl-D-glucosamine + Phosphate | periplasm | 3.1.3.10 | - | -
UDPG4E: UDPglucose 4-epimerase | UDPglucose ⇌ UDPgalactose | cytosol | 5.1.3.2 | k141_123_109 or k141_123_180 or k141_17_158 or k141_17_318 or k141_67_66 | -
VCOAD: Acyl-CoA dehydrogenase (pentanoyl-CoA) | FAD + Pentanoyl-CoA ⇌ FADH2 + Pent-2-enoyl-CoA | cytosol | - | k141_18_56 | -
XYLI1: Xylose isomerase | D-Xylose ⇌ D-Xylulose | cytosol | 5.3.1.5 | k141_24_437 | -
XYLK: Xylulokinase | ATP + D-Xylulose → ADP + H+ + D-Xylulose 5-phosphate | cytosol | 2.7.1.17 | k141_122_2 or k141_24_438 or k141_98_150 | -
PACCOAL: Phenylacetate-CoA ligase | ATP + CoA + Phenylacetic acid → AMP + Phenylacetyl-CoA + Diphosphate | cytosol | 6.2.1.30 | k141_44_47 | -
PACOAT: Phenylacetyl-CoA thioesterase | H2O + Phenylacetyl-CoA → CoA + H+ + Phenylacetic acid | cytosol | - | - | -